HOT1A3_ProkkaAnnotation_nogap_model_SEED_model (wosnat/HOT1A3-model): biotin biosynthesis I
Organism: an organism or community that the file does not name
6 reactions and 8 genes.
The model file names no subsystems; reactions are grouped by the subsystem or pathway that their identifiers have in BiGG, VMH, KEGG or MetaCyc, so a group may be only a fragment of its pathway.

1. 3-oxo-glutaryl-[acp] methyl ester reductase, EC 1.1.1.100
   NADPH + H+ + 3-Ketoglutaryl-ACP-methyl-ester <-> NADP + 3-Hydroxyglutaryl-ACP-methyl-ester  (cytosol_0)
   Genes: ACZ81_RS07930 or ACZ81_RS05950 or ACZ81_RS08565 or ACZ81_RS12200

2. RXN-11477, EC 4.2.1.59
   3-Hydroxyglutaryl-ACP-methyl-ester -> H2O + Enoylglutaryl-ACP-methyl-esters  (cytosol_0)
   Genes: ACZ81_RS10285 or ACZ81_RS04880

3. biotin synthase, EC 2.8.1.6
   2 S-Adenosyl-L-methionine + L-Cysteine + Dethiobiotin -> L-Alanine + 2 L-Methionine + BIOT + 2 5'-Deoxyadenosine  (cytosol_0)
   Genes: ACZ81_RS06665

4. RXN-11479, EC 2.3.1.41
   Malonyl-acyl-carrierprotein- + Glutaryl-ACP-methyl-esters -> CO2 + ACP + 3-Ketopimeloyl-ACP-methyl-esters  (cytosol_0)
   Genes: ACZ81_RS12335

5. 3-oxo-pimeloyl-[acp] methyl ester reductase, EC 1.1.1.100
   NADPH + H+ + 3-Ketopimeloyl-ACP-methyl-esters <-> NADP + 3-hydroxypimeloyl-ACP-methyl-esters  (cytosol_0)
   Genes: ACZ81_RS12200 or ACZ81_RS08565 or ACZ81_RS07930 or ACZ81_RS05950

6. RXN-11481, EC 4.2.1.59
   3-hydroxypimeloyl-ACP-methyl-esters -> H2O + Enoylpimeloyl-ACP-methyl-esters  (cytosol_0)
   Genes: ACZ81_RS10285 or ACZ81_RS04880

Genes: ACZ81_RS07930, ACZ81_RS05950, ACZ81_RS08565, ACZ81_RS12200, ACZ81_RS10285, ACZ81_RS04880, ACZ81_RS06665, ACZ81_RS12335